pentose phosphate pathway (partial) in an organism or community that the file does not name
Subsystem of Mada106 (Talon-Jost/SynCom), a genome-scale metabolic model of an organism or community that the file does not name. It holds 11 reactions and 2 genes.

reaction | equation | compartment | EC | gene rule | PMID
D-Ribulose-5-phosphate 3-epimerase | D-Ribulose5-phosphate <-> D-Xylulose5-phosphate | cytosol | 5.1.3.1 | gnl_DSMZ_unitig_0_quiver_consensus_1765137_1764565 | -
D-Fructose 6-phosphate:D-glyceraldehyde-3-phosphate glycolaldehyde transferase | D-fructose-6-phosphate + Glyceraldehyde3-phosphate <-> D-Xylulose5-phosphate + D-Erythrose4-phosphate | cytosol | 2.2.1.1 | gnl_DSMZ_unitig_0_quiver_consensus_1672757_1674766 | -
Sedoheptulose-7-phosphate:D-glyceraldehyde-3-phosphate glycolaldehyde transferase | Glyceraldehyde3-phosphate + Sedoheptulose7-phosphate <-> ribose-5-phosphate + D-Xylulose5-phosphate | cytosol | 2.2.1.1 | gnl_DSMZ_unitig_0_quiver_consensus_1672757_1674766 | -
sedoheptulose-7-phosphate:D-glyceraldehyde-3-phosphate glycolaldehydetransferase | ribose-5-phosphate + Aminofructose 6-phosphate <-> Sedoheptulose7-phosphate + Iminoerythrose 4-phosphate | cytosol | 2.2.1.1 | gnl_DSMZ_unitig_0_quiver_consensus_1672757_1674766 | -
D-Sedoheptulose-7-phosphate:thiamin diphosphate glycolaldehydetransferase | TPP + Sedoheptulose7-phosphate <-> ribose-5-phosphate + 2-(1,2-Dihydroxyethyl)-TPP | cytosol | 2.2.1.1 | gnl_DSMZ_unitig_0_quiver_consensus_1672757_1674766 | -
D-xylulose-5-phosphate:thiamin diphosphate glycolaldehydetransferase | TPP + D-Xylulose5-phosphate <-> Glyceraldehyde3-phosphate + 2-(1,2-Dihydroxyethyl)-TPP | cytosol | 2.2.1.1 | gnl_DSMZ_unitig_0_quiver_consensus_1672757_1674766 | -
Sedoheptulose-7-phosphate:D-glyceraldehyde-3-phosphate glycolaldehyde transferase | Glyceraldehyde3-phosphate + Sedoheptulose7-phosphate <-> D-Xylulose5-phosphate + alpha-D-Ribose 5-phosphate | cytosol | 2.2.1.1 | gnl_DSMZ_unitig_0_quiver_consensus_1672757_1674766 | -
beta-D-Fructose 6-phosphate:D-glyceraldehyde-3-phosphate glycolaldehyde transferase | Glyceraldehyde3-phosphate + 6-O-phosphonato-beta-D-fructofuranose <-> D-Xylulose5-phosphate + D-Erythrose4-phosphate | cytosol | 2.2.1.1 | gnl_DSMZ_unitig_0_quiver_consensus_1672757_1674766 | -
sedoheptulose-7-phosphate:D-glyceraldehyde-3-phosphate glycolaldehydetransferase | Aminofructose 6-phosphate + alpha-D-Ribose 5-phosphate <-> Sedoheptulose7-phosphate + Iminoerythrose 4-phosphate | cytosol | 2.2.1.1 | gnl_DSMZ_unitig_0_quiver_consensus_1672757_1674766 | -
D-Sedoheptulose-7-phosphate:thiamin diphosphate glycolaldehydetransferase | TPP + Sedoheptulose7-phosphate <-> 2-(1,2-Dihydroxyethyl)-TPP + alpha-D-Ribose 5-phosphate | cytosol | 2.2.1.1 | gnl_DSMZ_unitig_0_quiver_consensus_1672757_1674766 | -
Ribulose Phosphate 3 Epimerase | L-ribulose-5-phosphate <-> L-Xylulose 5-phosphate | cytosol | 5.1.3.1 | gnl_DSMZ_unitig_0_quiver_consensus_1765137_1764565 | -